Pathway: Carbon metabolism - Dyadobacter sandarakinus
KEGG pathway dsn01200
Organism: Dyadobacter sandarakinus (Prokaryotes > Bacteria > Bacteroidota > Dyadobacter)
Projected from a reference pathway through KEGG orthologs, so not all of it need apply to this organism.
Only part of this genome's gene assignments is listed here.
Class: Pathway map

Carbon metabolism is the most basic aspect of life. This map presents an overall view of central carbon metabolism, where the number of carbons is shown for each compound denoted by a circle, excluding a cofactor (CoA, CoM, THF, or THMPT) that is replaced by an asterisk. The map contains carbon utilization pathways of glycolysis (map00010), pentose phosphate pathway (map00030), and citrate cycle (map00020), and six known carbon fixation pathways (map00710 and map00720) as well as some pathways of methane metabolism (map00680). The six carbon fixation pathways are: (1) reductive pentose phosphate cycle (Calvin cycle) in plants and cyanobacteria that perform oxygenic photosynthesis, (2) reductive citrate cycle in photosynthetic green sulfur bacteria and some chemolithoautotrophs, (3) 3-hydroxypropionate bi-cycle in photosynthetic green nonsulfur bacteria, two variants of 4-hydroxybutyrate pathways in Crenarchaeota called (4) hydroxypropionate-hydroxybutyrate cycle and (5) dicarboxylate-hydroxybutyrate cycle, and (6) reductive acetyl-CoA pathway in methanogenic bacteria.

Pentose phosphate pathway (Pentose phosphate cycle) (module M00004, complete in this genome):
(1) beta-D-Glucose 6-phosphate => D-Glucono-1,5-lactone 6-phosphate. beta-D-Glucose 6-phosphate + NADP+ <=> D-Glucono-1,5-lactone 6-phosphate + NADPH + H+ (R02736, EC 1.1.1.363, 1.1.1.49). Catalysed by glucose-6-phosphate 1-dehydrogenase: zwf (HWI92_12065). Alternatively: beta-D-Glucose 6-phosphate + NAD+ <=> D-Glucono-1,5-lactone 6-phosphate + NADH + H+ (R10907, EC 1.1.1.363). Catalysed by glucose-6-phosphate 1-dehydrogenase: zwf.
(2) D-Glucono-1,5-lactone 6-phosphate => 6-Phospho-D-gluconate. D-Glucono-1,5-lactone 6-phosphate + H2O <=> 6-Phospho-D-gluconate (R02035, EC 3.1.1.31). Catalysed by 6-phosphogluconolactonase: pgl (HWI92_12060); 6-phosphogluconolactonase: HWI92_09130, HWI92_14730.
(3) 6-Phospho-D-gluconate => D-Ribulose 5-phosphate. 6-Phospho-D-gluconate + NADP+ <=> D-Ribulose 5-phosphate + CO2 + NADPH + H+ (R01528, EC 1.1.1.44). Catalysed by 6-phosphogluconate dehydrogenase: gndA (HWI92_12070). Alternatively: 6-Phospho-D-gluconate + NAD+ <=> D-Ribulose 5-phosphate + CO2 + NADH + H+ (R10221, EC 1.1.1.343). Catalysed by 6-phosphogluconate dehydrogenase: gndA.
(4) D-Ribulose 5-phosphate <=> D-Xylulose 5-phosphate (R01529, EC 5.1.3.1). Catalysed by ribulose-phosphate 3-epimerase: HWI92_12490.
(5) From the product of step 3: D-Ribulose 5-phosphate <=> D-Ribose 5-phosphate. D-Ribose 5-phosphate <=> D-Ribulose 5-phosphate (R01056, EC 5.3.1.6). Catalysed by ribose 5-phosphate isomerase B: HWI92_01340, rpiB (HWI92_13585).
(6) D-Ribose 5-phosphate + D-Xylulose 5-phosphate <=> Sedoheptulose 7-phosphate + D-Glyceraldehyde 3-phosphate. Sedoheptulose 7-phosphate + D-Glyceraldehyde 3-phosphate <=> D-Ribose 5-phosphate + D-Xylulose 5-phosphate (R01641, EC 2.2.1.1). Catalysed by transketolase: HWI92_12510, HWI92_12530, HWI92_23080, HWI92_23085.
(7) Sedoheptulose 7-phosphate + D-Glyceraldehyde 3-phosphate <=> D-Erythrose 4-phosphate + D-Fructose 6-phosphate (R08575, EC 2.2.1.2). Catalysed by transaldolase: tal (HWI92_03660), fsa (HWI92_12800).
(8) D-Erythrose 4-phosphate + D-Xylulose 5-phosphate <=> D-Fructose 6-phosphate + D-Glyceraldehyde 3-phosphate. D-Fructose 6-phosphate + D-Glyceraldehyde 3-phosphate <=> D-Erythrose 4-phosphate + D-Xylulose 5-phosphate (R01067, EC 2.2.1.1). Catalysed by transketolase: HWI92_12510, HWI92_12530, HWI92_23080, HWI92_23085.
(9) D-Fructose 6-phosphate <=> alpha-D-Glucose 6-phosphate. alpha-D-Glucose 6-phosphate <=> D-Fructose 6-phosphate (R13199, EC 5.3.1.9). Catalysed by glucose-6-phosphate isomerase: pgi (HWI92_02735).
(10) alpha-D-Glucose 6-phosphate <=> beta-D-Glucose 6-phosphate (R02739, EC 5.3.1.9). Catalysed by glucose-6-phosphate isomerase: pgi.

Glycolysis (Embden-Meyerhof pathway), glucose => pyruvate (module M00001, complete in this genome):
(1) alpha-D-Glucose => alpha-D-Glucose 6-phosphate. ATP + alpha-D-Glucose <=> ADP + alpha-D-Glucose 6-phosphate (R01786, EC 2.7.1.2). Catalysed by glucokinase: HWI92_10640, HWI92_18045.
(2) alpha-D-Glucose 6-phosphate <=> D-Fructose 6-phosphate. Reaction R13199 (pgi), as in step 9 of module M00004.
(3) D-Fructose 6-phosphate => D-Fructose 1,6-bisphosphate. ATP + D-Fructose 6-phosphate <=> ADP + D-Fructose 1,6-bisphosphate (R00756, EC 2.7.1.11). Catalysed by 6-phosphofructokinase 1: pfkA (HWI92_14715); 6-phosphofructokinase 2: HWI92_22645.
(4) D-Fructose 1,6-bisphosphate <=> Glycerone phosphate + D-Glyceraldehyde 3-phosphate (R01068, EC 4.1.2.13). Catalysed by fructose-bisphosphate aldolase, class II: HWI92_09910, fbaA (HWI92_24175).
(5) Glycerone phosphate <=> D-Glyceraldehyde 3-phosphate. D-Glyceraldehyde 3-phosphate <=> Glycerone phosphate (R01015, EC 5.3.1.1). Catalysed by triosephosphate isomerase (TIM): HWI92_18835.
(6) D-Glyceraldehyde 3-phosphate <=> 3-Phospho-D-glyceroyl phosphate. D-Glyceraldehyde 3-phosphate + Orthophosphate + NAD+ <=> 3-Phospho-D-glyceroyl phosphate + NADH + H+ (R01061, EC 1.2.1.12). Catalysed by glyceraldehyde 3-phosphate dehydrogenase (phosphorylating): gap (HWI92_05775).
(7) 3-Phospho-D-glyceroyl phosphate <=> 3-Phospho-D-glycerate. ATP + 3-Phospho-D-glycerate <=> ADP + 3-Phospho-D-glyceroyl phosphate (R01512, EC 2.7.2.3). Catalysed by phosphoglycerate kinase: HWI92_24110.
(8) 3-Phospho-D-glycerate <=> 2-Phospho-D-glycerate. 2-Phospho-D-glycerate <=> 3-Phospho-D-glycerate (R01518, EC 5.4.2.12). Catalysed by 2,3-bisphosphoglycerate-independent phosphoglycerate mutase: HWI92_15900.
(9) 2-Phospho-D-glycerate <=> Phosphoenolpyruvate. 2-Phospho-D-glycerate <=> Phosphoenolpyruvate + H2O (R00658, EC 4.2.1.11). Catalysed by enolase 1/2/3: eno (HWI92_15910).
(10) Phosphoenolpyruvate => Pyruvate. ATP + Pyruvate <=> ADP + Phosphoenolpyruvate (R00200, EC 2.7.1.40). Catalysed by pyruvate kinase: pyk (HWI92_21070).

Citrate cycle, second carbon oxidation, 2-oxoglutarate => oxaloacetate (module M00011, complete in this genome):
(1) 2-Oxoglutarate + Enzyme N6-(lipoyl)lysine => [Dihydrolipoyllysine-residue succinyltransferase] S-succinyldihydrolipoyllysine. 2-Oxoglutarate + Thiamin diphosphate <=> 3-Carboxy-1-hydroxypropyl-ThPP + CO2 (R00621, EC 1.2.4.2). Catalysed by 2-oxoglutarate dehydrogenase E1 component: HWI92_24970. Then: 3-Carboxy-1-hydroxypropyl-ThPP + Enzyme N6-(lipoyl)lysine <=> [Dihydrolipoyllysine-residue succinyltransferase] S-succinyldihydrolipoyllysine + Thiamin diphosphate (R03316, EC 1.2.4.2). Catalysed by 2-oxoglutarate dehydrogenase E1 component: HWI92_24970. Alternatively: 2-Oxoglutarate + Enzyme N6-(lipoyl)lysine <=> [Dihydrolipoyllysine-residue succinyltransferase] S-succinyldihydrolipoyllysine + CO2 (R01700, EC 1.2.4.2). Catalysed by 2-oxoglutarate dehydrogenase E1 component: HWI92_24970.
(2) [Dihydrolipoyllysine-residue succinyltransferase] S-succinyldihydrolipoyllysine => Succinyl-CoA + Enzyme N6-(dihydrolipoyl)lysine. Succinyl-CoA + Enzyme N6-(dihydrolipoyl)lysine <=> CoA + [Dihydrolipoyllysine-residue succinyltransferase] S-succinyldihydrolipoyllysine (R02570, EC 2.3.1.61). Catalysed by 2-oxoglutarate dehydrogenase E2 component (dihydrolipoamide succinyltransferase): HWI92_03190, odhB (HWI92_24975).
(3) Enzyme N6-(dihydrolipoyl)lysine => Enzyme N6-(lipoyl)lysine. Enzyme N6-(dihydrolipoyl)lysine + NAD+ <=> Enzyme N6-(lipoyl)lysine + NADH + H+ (R07618, EC 1.8.1.4). Catalysed by dihydrolipoyl dehydrogenase: lpdA (HWI92_17885).
(4) Succinyl-CoA <=> Succinate. ATP + Succinate + CoA <=> ADP + Orthophosphate + Succinyl-CoA (R00405, EC 6.2.1.5). Catalysed by succinyl-CoA synthetase alpha subunit: sucD (HWI92_23190); succinyl-CoA synthetase beta subunit: sucC (HWI92_23945).
(5) Succinate <=> Fumarate. Quinone + Succinate <=> Hydroquinone + Fumarate (R02164, EC 1.3.5.1). Catalysed by succinate dehydrogenase flavoprotein subunit: HWI92_17995; succinate dehydrogenase iron-sulfur subunit: HWI92_17990.
(6) Fumarate <=> (S)-Malate. (S)-Malate <=> Fumarate + H2O (R01082, EC 4.2.1.2). Catalysed by fumarate hydratase, class II: fumC (HWI92_23550).
(7) (S)-Malate => Oxaloacetate. (S)-Malate + NAD+ <=> Oxaloacetate + NADH + H+ (R00342, EC 1.1.1.37). Catalysed by malate dehydrogenase: mdh (HWI92_15540). Alternatively: (S)-Malate + Quinone <=> Oxaloacetate + Hydroquinone (R00361, EC 1.1.5.4). Catalysed by malate dehydrogenase (quinone): HWI92_22495.

Glycine cleavage system (module M00621, complete in this genome):
(1) Glycine + Lipoylprotein <=> [Protein]-S8-aminomethyldihydrolipoyllysine + CO2 (R03425, EC 1.4.4.2). Catalysed by glycine cleavage system P protein (glycine dehydrogenase): gcvP (HWI92_17535).
(2) [Protein]-S8-aminomethyldihydrolipoyllysine + Tetrahydrofolate <=> Dihydrolipoylprotein + 5,10-Methylenetetrahydrofolate + Ammonia (R04125, EC 2.1.2.10). Catalysed by glycine cleavage system T protein (aminomethyltransferase): gcvT (HWI92_22550).
(3) Dihydrolipoylprotein => Lipoylprotein. Dihydrolipoylprotein + NAD+ <=> Lipoylprotein + NADH + H+ (R03815, EC 1.8.1.4). Catalysed by dihydrolipoyl dehydrogenase: lpdA.
(4) From the substrate of step 2: Glycine + Tetrahydrofolate => Ammonia + 5,10-Methylenetetrahydrofolate. Glycine + Tetrahydrofolate + NAD+ <=> 5,10-Methylenetetrahydrofolate + Ammonia + CO2 + NADH + H+ (R01221, EC 1.4.1.27). Catalysed by glycine cleavage system P protein (glycine dehydrogenase): gcvP; dihydrolipoyl dehydrogenase: lpdA; glycine cleavage system T protein (aminomethyltransferase): gcvT; glycine cleavage system H protein: gcvH (HWI92_15505).

Citrate cycle, first carbon oxidation, oxaloacetate => 2-oxoglutarate (module M00010, complete in this genome):
(1) Oxaloacetate + Acetyl-CoA <=> Citrate. Citrate + CoA <=> Acetyl-CoA + H2O + Oxaloacetate (R00351, EC 2.3.3.1). Catalysed by citrate synthase: HWI92_08185.
(2) Citrate => Isocitrate. Citrate <=> cis-Aconitate + H2O (R01325, EC 4.2.1.3). Catalysed by aconitate hydratase A / 2-methylisocitrate dehydratase: HWI92_02845. Then: Isocitrate <=> cis-Aconitate + H2O (R01900, EC 4.2.1.3). Catalysed by aconitate hydratase A / 2-methylisocitrate dehydratase: HWI92_02845. Alternatively: Citrate <=> Isocitrate (R01324, EC 4.2.1.3). Catalysed by aconitate hydratase A / 2-methylisocitrate dehydratase: HWI92_02845.
(3) Isocitrate => 2-Oxoglutarate. Isocitrate + NADP+ <=> Oxalosuccinate + NADPH + H+ (R01899, EC 1.1.1.42). Catalysed by isocitrate dehydrogenase: HWI92_18465. Then: Oxalosuccinate <=> 2-Oxoglutarate + CO2 (R00268, EC 1.1.1.42). Catalysed by isocitrate dehydrogenase: HWI92_18465. Alternatively: Isocitrate + NADP+ <=> 2-Oxoglutarate + CO2 + NADPH + H+ (R00267, EC 1.1.1.42). Catalysed by isocitrate dehydrogenase: HWI92_18465.

Formaldehyde assimilation, serine pathway (module M00346, partly present):
(1) Glycine => L-Serine. 5,10-Methylenetetrahydrofolate + Glycine + H2O <=> Tetrahydrofolate + L-Serine (R00945, EC 2.1.2.1). Catalysed by glycine hydroxymethyltransferase: HWI92_18890.
(2) L-Serine => Hydroxypyruvate. Reaction R00588.
(3) Hydroxypyruvate => D-Glycerate. D-Glycerate + NAD+ <=> Hydroxypyruvate + NADH + H+ (R01388, EC 1.1.1.29). Catalysed by glycerate dehydrogenase: HWI92_20225.
(4) D-Glycerate => 2-Phospho-D-glycerate. Reaction R08572.
(5) 2-Phospho-D-glycerate <=> Phosphoenolpyruvate. Reaction R00658 (eno), as in step 9 of module M00001.
(6) Phosphoenolpyruvate => Oxaloacetate. Orthophosphate + Oxaloacetate <=> H2O + Phosphoenolpyruvate + CO2 (R00345, EC 4.1.1.31). Catalysed by phosphoenolpyruvate carboxylase: HWI92_18190.
(7) Oxaloacetate <=> (S)-Malate. Reaction R00342 (mdh), as in step 7 of module M00011.
(8) (S)-Malate => L-Malyl-CoA. Reaction R01256.
(9) L-Malyl-CoA <=> Glyoxylate. Reaction R00473.
(10) Glyoxylate => Glycine. Reaction R00588.

Semi-phosphorylative Entner-Doudoroff pathway, gluconate => glycerate-3P (module M00308, partly present):
(1) D-Gluconic acid => 2-Dehydro-3-deoxy-D-gluconate. Reaction R01538.
(2) 2-Dehydro-3-deoxy-D-gluconate => 2-Dehydro-3-deoxy-6-phospho-D-gluconate. ATP + 2-Dehydro-3-deoxy-D-gluconate <=> ADP + 2-Dehydro-3-deoxy-6-phospho-D-gluconate (R01541, EC 2.7.1.45). Catalysed by 2-dehydro-3-deoxygluconokinase: HWI92_17325.
(3) 2-Dehydro-3-deoxy-6-phospho-D-gluconate <=> D-Glyceraldehyde 3-phosphate + Pyruvate (R05605, EC 4.1.2.14). Catalysed by 2-dehydro-3-deoxyphosphogluconate aldolase / (4S)-4-hydroxy-2-oxoglutarate aldolase: HWI92_00705, HWI92_17320.
(4) D-Glyceraldehyde 3-phosphate <=> 3-Phospho-D-glyceroyl phosphate. Reaction R01061 (gap), as in step 6 of module M00001.
(5) 3-Phospho-D-glyceroyl phosphate <=> 3-Phospho-D-glycerate. Reaction R01512 (HWI92_24110), as in step 7 of module M00001.

Serine biosynthesis, glycerate-3P => serine (module M00020, partly present):
(1) 3-Phospho-D-glycerate => 3-Phosphonooxypyruvate. 3-Phospho-D-glycerate + NAD+ <=> 3-Phosphonooxypyruvate + NADH + H+ (R01513, EC 1.1.1.95). Catalysed by D-3-phosphoglycerate dehydrogenase / 2-oxoglutarate reductase: HWI92_03020, serA (HWI92_22445).
(2) 3-Phosphonooxypyruvate => O-Phospho-L-serine. O-Phospho-L-serine + 2-Oxoglutarate <=> 3-Phosphonooxypyruvate + L-Glutamate (R04173, EC 2.6.1.52). Catalysed by phosphoserine aminotransferase: HWI92_22450.
(3) O-Phospho-L-serine => L-Serine. Reaction R00582.

Further reactions:
Acetyl-CoA => Malonyl-CoA. ATP + Acetyl-CoA + HCO3- <=> ADP + Orthophosphate + Malonyl-CoA (R00742, EC 6.4.1.2). Catalysed by acetyl-CoA carboxylase, biotin carboxylase subunit: accC (HWI92_17225); acetyl-CoA carboxylase carboxyl transferase subunit alpha: HWI92_10130; acetyl-CoA carboxylase carboxyl transferase subunit beta: HWI92_20540; acetyl-CoA carboxylase biotin carboxyl carrier protein: accB (HWI92_17220).
(S)-3-Hydroxybutanoyl-CoA <=> Acetoacetyl-CoA. (S)-3-Hydroxybutanoyl-CoA + NAD+ <=> Acetoacetyl-CoA + NADH + H+ (R01975, EC 1.1.1.35). Catalysed by 3-hydroxyacyl-CoA dehydrogenase: HWI92_18705.
Acetoacetyl-CoA <=> Acetyl-CoA. 2 Acetyl-CoA <=> CoA + Acetoacetyl-CoA (R00238, EC 2.3.1.9). Catalysed by acetyl-CoA C-acetyltransferase: HWI92_09105.
D-Erythrose 4-phosphate + Glycerone phosphate => Sedoheptulose 1,7-bisphosphate. Sedoheptulose 1,7-bisphosphate <=> Glycerone phosphate + D-Erythrose 4-phosphate (R01829, EC 4.1.2.13). Catalysed by fructose-bisphosphate aldolase, class II: HWI92_09910, fbaA.
Hydrogen peroxide => Oxygen. 2 Hydrogen peroxide <=> Oxygen + 2 H2O (R00009, EC 1.11.1.6). Catalysed by catalase: HWI92_05055, HWI92_10035, HWI92_10360.
Coenzyme M 7-mercaptoheptanoylthreonine-phosphate heterodisulfide => Coenzyme B + Coenzyme M. Coenzyme M 7-mercaptoheptanoylthreonine-phosphate heterodisulfide + Dihydromethanophenazine <=> Coenzyme B + Coenzyme M + Methanophenazine (R04540, EC 1.8.98.1). Catalysed by heterodisulfide reductase subunit D: HWI92_17800.
Acetyl phosphate <=> Acetyl-CoA. Acetyl-CoA + Orthophosphate <=> CoA + Acetyl phosphate (R00230, EC 2.3.1.8). Catalysed by phosphate acetyltransferase: pta (HWI92_24725).
Acetate => Acetyl-CoA. ATP + Acetate + CoA <=> AMP + Diphosphate + Acetyl-CoA (R00235, EC 6.2.1.1). Catalysed by acetyl-CoA synthetase: acs (HWI92_13035).
10-Formyltetrahydrofolate => 5,10-Methenyltetrahydrofolate. 5,10-Methenyltetrahydrofolate + H2O <=> 10-Formyltetrahydrofolate + H+ (R01655, EC 3.5.4.9). Catalysed by methylenetetrahydrofolate dehydrogenase (NADP+) / methenyltetrahydrofolate cyclohydrolase: HWI92_02830.
5,10-Methenyltetrahydrofolate => 5,10-Methylenetetrahydrofolate. 5,10-Methylenetetrahydrofolate + NADP+ <=> 5,10-Methenyltetrahydrofolate + NADPH (R01220, EC 1.5.1.5). Catalysed by methylenetetrahydrofolate dehydrogenase (NADP+) / methenyltetrahydrofolate cyclohydrolase: HWI92_02830.
5,10-Methylenetetrahydrofolate => 5-Methyltetrahydrofolate. 5-Methyltetrahydrofolate + NAD+ <=> 5,10-Methylenetetrahydrofolate + NADH + H+ (R07168, EC 1.5.1.54). Catalysed by methylenetetrahydrofolate reductase (NADH): metF (HWI92_24330).
3-Oxopropanoate => Acetyl-CoA. 3-Oxopropanoate + CoA + NAD+ <=> Acetyl-CoA + CO2 + NADH + H+ (R00705, EC 1.2.1.18, 1.2.1.27). Catalysed by malonate-semialdehyde dehydrogenase (acetylating) / methylmalonate-semialdehyde dehydrogenase: HWI92_09895.
3-Oxopropanoate => Acetyl-CoA. 3-Oxopropanoate + CoA + NADP+ <=> Acetyl-CoA + CO2 + NADPH + H+ (R00706, EC 1.2.1.18). Catalysed by malonate-semialdehyde dehydrogenase (acetylating) / methylmalonate-semialdehyde dehydrogenase: HWI92_09895.
(S)-Malate <=> Pyruvate + CO2. (S)-Malate + NADP+ <=> Pyruvate + CO2 + NADPH + H+ (R00216, EC 1.1.1.40). Catalysed by malate dehydrogenase (oxaloacetate-decarboxylating)(NADP+): HWI92_01245.
L-Serine => O-Acetyl-L-serine. L-Serine + Acetyl-CoA <=> O-Acetyl-L-serine + CoA (R00586, EC 2.3.1.30). Catalysed by serine O-acetyltransferase: HWI92_01220.
D-Ribose 5-phosphate <=> 5-Phospho-alpha-D-ribose 1-diphosphate. ATP + D-Ribose 5-phosphate <=> AMP + 5-Phospho-alpha-D-ribose 1-diphosphate (R01049, EC 2.7.6.1). Catalysed by ribose-phosphate pyrophosphokinase: HWI92_03030.
2-Oxoglutarate <=> L-Glutamate. L-Glutamate + NADP+ + H2O <=> 2-Oxoglutarate + Ammonia + NADPH + H+ (R00248, EC 1.4.1.3). Catalysed by glutamate dehydrogenase (NAD(P)+): HWI92_20980.
(Z)-But-2-ene-1,2,3-tricarboxylate <=> (2S,3R)-3-Hydroxybutane-1,2,3-tricarboxylate. (2S,3R)-3-Hydroxybutane-1,2,3-tricarboxylate <=> (Z)-But-2-ene-1,2,3-tricarboxylate + H2O (R04425, EC 4.2.1.99). Catalysed by aconitate hydratase A / 2-methylisocitrate dehydratase: HWI92_02845.
Pyruvate => Acetyl-CoA. Pyruvate + CoA + NAD+ <=> Acetyl-CoA + CO2 + NADH + H+ (R00209, EC 1.2.1.104). Catalysed by pyruvate dehydrogenase E1 component subunit alpha: pdhA (HWI92_18390); pyruvate dehydrogenase E1 component subunit beta: HWI92_20430; dihydrolipoyl dehydrogenase: lpdA; pyruvate dehydrogenase E2 component (dihydrolipoyllysine-residue acetyltransferase): HWI92_10110.
(S)-3-Hydroxybutanoyl-CoA <=> Acetoacetyl-CoA. (S)-3-Hydroxybutanoyl-CoA + NADP+ <=> Acetoacetyl-CoA + NADPH + H+ (R01976, EC 1.1.1.157). Catalysed by 3-hydroxybutyryl-CoA dehydrogenase: HWI92_10065.
D-Glyceraldehyde 3-phosphate => 3-Phospho-D-glycerate. D-Glyceraldehyde 3-phosphate + NADP+ + H2O <=> 3-Phospho-D-glycerate + NADPH + H+ (R01058, EC 1.2.1.9). Catalysed by glyceraldehyde-3-phosphate dehydrogenase (NADP+): HWI92_09430.
2-Oxoglutarate => Succinyl-CoA. 2-Oxoglutarate + CoA + NAD+ <=> Succinyl-CoA + CO2 + NADH + H+ (R08549, EC 1.2.1.105). Catalysed by 2-oxoglutarate dehydrogenase E1 component: HWI92_24970; dihydrolipoyl dehydrogenase: lpdA; 2-oxoglutarate dehydrogenase E2 component (dihydrolipoamide succinyltransferase): HWI92_03190, odhB.
alpha-D-Glucose 6-phosphate <=> beta-D-Fructose 6-phosphate (R02740, EC 5.3.1.9). Catalysed by glucose-6-phosphate isomerase: pgi.
L-Serine => Ammonia + Pyruvate. L-Serine <=> Pyruvate + Ammonia (R00220, EC 4.3.1.17, 4.3.1.19). Catalysed by L-serine dehydratase: HWI92_24990; threonine dehydratase: ilvA (HWI92_19590).
D-Gluconic acid => 6-Phospho-D-gluconate. ATP + D-Gluconic acid <=> ADP + 6-Phospho-D-gluconate (R01737, EC 2.7.1.12). Catalysed by gluconokinase: HWI92_13850.
Formaldehyde => Formate. Formaldehyde + NAD+ + H2O <=> Formate + NADH + H+ (R00604, EC 1.2.1.46). Catalysed by glutathione-independent formaldehyde dehydrogenase: HWI92_11620.
Formaldehyde => Formate. S-(Hydroxymethyl)glutathione + NAD+ <=> S-Formylglutathione + NADH + H+ (R06983, EC 1.1.1.284). Catalysed by S-(hydroxymethyl)glutathione dehydrogenase / alcohol dehydrogenase: HWI92_02405.
Links beta-D-Glucose and D-Glucono-1,5-lactone. beta-D-Glucose + NAD+ <=> D-Glucono-1,5-lactone + NADH + H+ (R01520, EC 1.1.1.47). Catalysed by glucose 1-dehydrogenase: HWI92_02750.
D-Glucono-1,5-lactone => D-Gluconic acid. D-Glucono-1,5-lactone + H2O <=> D-Gluconic acid (R01519, EC 3.1.1.17). Catalysed by gluconolactonase: HWI92_09085, HWI92_22835.
Links beta-D-Glucose and D-Glucono-1,5-lactone. beta-D-Glucose + NADP+ <=> D-Glucono-1,5-lactone + NADPH + H+ (R01521, EC 1.1.1.47). Catalysed by glucose 1-dehydrogenase: HWI92_02750.

Modules complete in this genome:
Citrate cycle, first carbon oxidation, oxaloacetate => 2-oxoglutarate (M00010)
Citrate cycle, second carbon oxidation, 2-oxoglutarate => oxaloacetate (M00011)
Glycolysis, core module involving three-carbon compounds (M00002)
Pentose phosphate pathway (Pentose phosphate cycle) (M00004)
PRPP biosynthesis, ribose-5P => PRPP (M00005)
Pentose phosphate pathway, oxidative phase, glucose-6P => ribulose-5P (M00006)
Glycolysis (Embden-Meyerhof pathway), glucose => pyruvate (M00001)
Pentose phosphate pathway, non-oxidative phase, fructose-6P => ribose-5P (M00007)
Glycine cleavage system (M00621)
CAM (Crassulacean acid metabolism), dark (M00168)
Pyruvate oxidation, pyruvate => acetyl-CoA (M00307)
